Path2Models BMID000000141769: Ubiquinone and other terpenoid-quinone biosynthesis
Organism: Acetobacter pasteurianus IFO 3283-32
13 reactions and 8 genes.
The model assigns no subsystems; reactions are grouped by the KEGG pathway of their KEGG reaction, so a group may be only a fragment of its pathway. Arrows are two-way because the pipeline did not curate directions.

1. S-adenosyl-L-methionine:3-(all-trans-octaprenyl)benzene-1,2-diol 2-O-methyltransferase, EC 2.1.1.222, 2.1.1.64
   H(+) + 2-methoxy-6-(all-trans-octaprenyl)phenol + S-adenosyl-L-homocysteine <-> S-adenosyl-L-methionine + 3-(all-trans-octaprenyl)benzene-1,2-diol  (intracellular)
   Genes: APA32_11260
   KEGG R04988

2. S-adenosyl-L-methionine:3-polyprenylcatechol 1-O-methyltransferase, EC 2.1.1.222
   H(+) + S-adenosyl-L-homocysteine + 2-Polyprenyl-6-methoxyphenol <-> S-adenosyl-L-methionine + 2-Polyprenyl-6-hydroxyphenol  (intracellular)
   Genes: APA32_11260
   KEGG R08769

3. R08781, EC 2.1.1.114, 2.1.1.64
   S-adenosyl-L-homocysteine + Ubiquinone <-> S-adenosyl-L-methionine + 2-Polyprenyl-3-methyl-5-hydroxy-6-methoxy-1,4-benzoquinone  (intracellular)
   Genes: APA32_11260
   KEGG R08781

4. R05614, EC 2.1.1.64
   H(+) + S-adenosyl-L-homocysteine + Ubiquinone-8 <-> S-adenosyl-L-methionine + 5-hydroxy-6-methoxy-3-methyl-2-octaprenyl-1,4-benzoquinone  (intracellular)
   Genes: APA32_11260
   KEGG R05614

5. R06859, EC 2.1.1.163
   H(+) + Phylloquinone + S-adenosyl-L-homocysteine <-> S-adenosyl-L-methionine + demethylphylloquinone  (intracellular)
   Genes: APA32_12350
   KEGG R06859

6. S-adenosyl-L-methione:demethylmenaquinone methyltransferase, EC 2.1.1.163
   H(+) + S-adenosyl-L-homocysteine + Menaquinone <-> S-adenosyl-L-methionine + 2-Demethylmenaquinone  (intracellular)
   Genes: APA32_12350
   KEGG R04993

7. R08774, EC 2.1.1.201
   S-adenosyl-L-homocysteine + 2-Polyprenyl-3-methyl-6-methoxy-1,4-benzoquinone <-> S-adenosyl-L-methionine + 2-Polyprenyl-6-methoxy-1,4-benzoquinone  (intracellular)
   Genes: APA32_12350
   KEGG R08774

8. R08773, EC 1.14.13.-
   H2O + 2-Polyprenyl-6-methoxy-1,4-benzoquinone <-> dioxygen + 2-Polyprenyl-6-methoxyphenol  (intracellular)
   Genes: APA32_17730
   KEGG R08773

9. R04989, EC 1.14.13.-
   2-methoxy-6-(all-trans-octaprenyl)phenol + dioxygen + NADPH <-> 6-methoxy-2-octaprenyl-1,4-benzoquinone + H2O + NADP(+)  (intracellular)
   Genes: APA32_17730
   KEGG R04989

10. methyltransferase, EC 2.1.1.163, 2.1.1.201
   H(+) + S-adenosyl-L-homocysteine + 2-Octaprenyl-3-methyl-6-methoxy-1,4-benzoquinone <-> S-adenosyl-L-methionine + 6-methoxy-2-octaprenyl-1,4-benzoquinone  (intracellular)
   Genes: APA32_12350
   KEGG R04990

11. L-tyrosine:2-oxoglutarate aminotransferase, EC 2.6.1.1, 2.6.1.5, 2.6.1.57, 2.6.1.9
   2-oxoglutarate + L-tyrosine zwitterion <-> 3-(4-hydroxyphenyl)pyruvate + L-glutamate  (intracellular)
   Genes: APA32_19530 or APA32_19540 or APA32_20750 or APA32_23090
   KEGG R00734

12. Polyisopentenylpyrolinate:4-hydroxybenzoate nonaprenyltransferase, EC 2.5.1.-, 2.5.1.39
   H(+) + diphosphate(3-) + 4-Hydroxy-3-polyprenylbenzoate <-> 4-hydroxybenzoate + all-trans-Polyprenyl diphosphate  (intracellular)
   Genes: APA32_17250
   KEGG R05000

13. all-trans-octaprenyl-diphosphate:4-hydroxybenzoate 3-octaprenyltransferase, EC 2.5.1.-, 2.5.1.39
   4-hydroxybenzoate + all-trans-Octaprenyl diphosphate <-> diphosphate(3-) + 4-hydroxy-3-octaprenylbenzoate  (intracellular)
   Genes: APA32_17250
   KEGG R05615